One subsystem of AGORA2 Pseudomonas aeruginosa 18A, a genome-scale metabolic model of Pseudomonas aeruginosa 18A, version 2.01: 5 reactions and 10 genes.
Reactions are grouped by the subsystem they have in other AGORA2 strains.

1. Cystathionine Gamma-Lyase, EC 4.4.1.1
   H2O + selenomethionine <=> 2-Oxobutanoate + Methaneselenol + Ammonium  (cytoplasm)
   Genes: 1286151.3.1185.peg

2. Se-Adenosylselenohomocysteine Hydrolase, EC 3.3.1.1
   H2O + Se-Adenosylselenohomocysteine => Adenosine + Selenohomocysteine  (cytoplasm)
   Genes: PA18A_RS33950 or PA18A_RS21935 or PA18A_RS19910

3. Selanocystathionine Beta-Synthase, EC 4.2.1.22
   Selenohomocysteine + L-serine => H2O + Selenocystathionine  (cytoplasm)
   Genes: WP_003100955.1 or PA18A_RS13655

4. Selenophosphate Synthase, EC 2.7.9.3
   ATP + H2O + Selenide => AMP + phosphate + Selenophosphate  (cytoplasm)
   Genes: PA18A_RS34130 or WP_003099577.1 or WP_003095676.1

5. selenocysteine synthase, EC 2.9.1.1
   Selenophosphate + L-Seryl-tRNA(Sec) => H+ + phosphate + L-Selenocysteinyl-tRNA(Sec)  (cytoplasm)
   Genes: WP_003105021.1

Subsystem: Selenoamino acid metabolism